Metapenta model (FLAGlab/MetaPeNTACore): Glycosphingolipid biosynthesis - ganglio series
Organism: an organism or community that the file does not name
4 reactions.
The model file names no subsystems; reactions are grouped by the subsystem or pathway that their identifiers have in BiGG, VMH, KEGG or MetaCyc, so a group may be only a fragment of its pathway.

1. D-galactosyl-N-acetyl-D-galactosaminyl-(N-acetylneuraminyl)-D- galactosyl-D-glucosylceramide galactohydrolase
   D-Galactosyl-N-acetyl-D-galactosaminyl-(N-acetylneuraminyl)-D-galactosyl-D-glucosylceramide; + H2O; <-> N-Acetyl-D-galactosaminyl-(N-acetylneuraminyl)-D-galactosyl-D-glucosylceramide; + D-Galactose;

2. D-Galactosyl-N-acetyl-D-galactosaminyl-(N-acetylneuraminyl)-D-
   GM1 + H2O; <-> GM2; + D-Galactose;

3. N-Acetyl-D-galactosaminyl-(N-acetylneuraminyl)-D-galactosyl-D-
   GM2; + H2O; <-> GM3; + N-Acetyl-D-galactosamine;

4. N-acetyl-D-galactosaminyl-(N-acetylneuraminyl)-D-galactosyl-D-glucosylceramide N-acetylhexosaminohydrolase
   N-Acetyl-D-galactosaminyl-(N-acetylneuraminyl)-D-galactosyl-D-glucosylceramide; + H2O; <-> GM3; + N-Acetyl-D-galactosamine;